Pathway: Mycolic acid biosynthesis - Rhodococcus sp. PAMC28707
KEGG pathway rhpc00074
Organism: Rhodococcus sp. PAMC28707 (Prokaryotes > Bacteria > Actinomycetota > Rhodococcus)
Derived from the reference map by orthology, which does not show that the pathway is active here.
Only part of this genome's gene assignments is listed here.
Class: Metabolism > Lipid metabolism

## Reactions
* Acetyl-CoA => Malonyl-CoA. ATP + Acetyl-CoA + HCO3- <=> ADP + Orthophosphate + Malonyl-CoA (R00742, EC 6.4.1.2). Catalysed by acetyl-CoA/propionyl-CoA carboxylase carboxyl transferase subunit: E5720_19180.
* Long-chain (3R)-3-hydroxyacyl-[acyl-carrier protein] => Long-chain trans-2-enoyl-[acyl-carrier protein]. Long-chain (3R)-3-hydroxyacyl-[acyl-carrier protein] <=> Long-chain trans-2-enoyl-[acyl-carrier protein] + H2O (R13260, EC 4.2.1.-). Catalysed by meromycolic acid (3R)-3-hydroxyacyl-[acyl-carrier protein] dehydratase HadB: hadB (E5720_14225).
* Long-chain trans-2-enoyl-[acyl-carrier protein] => Long-chain acyl-[acyl-carrier protein]. Long-chain acyl-[acyl-carrier protein] + NAD+ <=> Long-chain trans-2-enoyl-[acyl-carrier protein] + NADH + H+ (R13261, EC 1.3.1.118). Catalysed by meromycolic acid enoyl-[acyl-carrier protein] reductase: fabI (E5720_00430).
* Very-long-chain (3R)-3-hydroxyacyl-[acyl-carrier protein] => Very-long-chain trans-2-enoyl-[acyl-carrier protein]. Very-long-chain (3R)-3-hydroxyacyl-[acyl-carrier protein] <=> Very-long-chain trans-2-enoyl-[acyl-carrier protein] + H2O (R13264, EC 4.2.1.-). Catalysed by meromycolic acid (3R)-3-hydroxyacyl-[acyl-carrier protein] dehydratase HadB: hadB.
* Very-long-chain trans-2-enoyl-[acyl-carrier protein] => Very-long-chain acyl-[acyl-carrier protein]. Very-long-chain acyl-[acyl-carrier protein] + NAD+ <=> Very-long-chain trans-2-enoyl-[acyl-carrier protein] + NADH + H+ (R13265, EC 1.3.1.118). Catalysed by meromycolic acid enoyl-[acyl-carrier protein] reductase: fabI.
* Ultra-long-chain mono-unsaturated (3R)-3-hydroxyacyl-[acyl-carrier protein] => Ultra-long-chain mono-unsaturated trans-2-enoyl-[acyl-carrier protein]. Ultra-long-chain mono-unsaturated (3R)-3-hydroxyacyl-[acyl-carrier protein] <=> Ultra-long-chain mono-unsaturated trans-2-enoyl-[acyl-carrier protein] + H2O (R13268, EC 4.2.1.-). Catalysed by meromycolic acid (3R)-3-hydroxyacyl-[acyl-carrier protein] dehydratase HadB: hadB.
* Ultra-long-chain mono-unsaturated trans-2-enoyl-[acyl-carrier protein] => Ultra-long-chain mono-unsaturated acyl-[acyl-carrier protein]. Ultra-long-chain mono-unsaturated acyl-[acyl-carrier protein] + NAD+ <=> Ultra-long-chain mono-unsaturated trans-2-enoyl-[acyl-carrier protein] + NADH + H+ (R13269, EC 1.3.1.118). Catalysed by meromycolic acid enoyl-[acyl-carrier protein] reductase: fabI.
* Ultra-long-chain di-unsaturated (3R)-3-hydroxyacyl-[acyl-carrier protein] => Ultra-long-chain di-unsaturated trans-2-enoyl-[acyl-carrier protein]. Ultra-long-chain di-unsaturated (3R)-3-hydroxyacyl-[acyl-carrier protein] <=> Ultra-long-chain di-unsaturated trans-2-enoyl-[acyl-carrier protein] + H2O (R13272, EC 4.2.1.-). Catalysed by meromycolic acid (3R)-3-hydroxyacyl-[acyl-carrier protein] dehydratase HadB: hadB.
* Ultra-long-chain di-unsaturated trans-2-enoyl-[acyl-carrier protein] => Ultra-long-chain di-unsaturated acyl-[acyl-carrier protein]. Ultra-long-chain di-unsaturated acyl-[acyl-carrier protein] + NAD+ <=> Ultra-long-chain di-unsaturated trans-2-enoyl-[acyl-carrier protein] + NADH + H+ (R13273, EC 1.3.1.118). Catalysed by meromycolic acid enoyl-[acyl-carrier protein] reductase: fabI.
